blankName (bioengtaltech/eciYali5-GEM): Transport, mitochondrion
Organism: Yarrowia lipolytica CLIB122
157 reactions.

1. ADP/ATP transporter
   ADP [cytoplasm] + ATP [mitochondrion] => ATP [cytoplasm] + ADP [mitochondrion]

2. ADP/ATP transporter (reversible)
   ATP [cytoplasm] + ADP [mitochondrion] => ADP [cytoplasm] + ATP [mitochondrion]

3. carnithine-acetylcarnithine carrier
   O-acetylcarnitine [cytoplasm] + (R)-carnitine [mitochondrion] => (R)-carnitine [cytoplasm] + O-acetylcarnitine [mitochondrion]

4. coenzyme A transport
   coenzyme A [cytoplasm] => coenzyme A [mitochondrion]

5. fadH2 transport
   FADH2 [mitochondrion] => FADH2 [cytoplasm]

6. iron (II) transport
   iron [cytoplasm] => iron [mitochondrion]

7. NAD transport
   NAD [cytoplasm] => NAD [mitochondrion]

8. NAD transport
   dAMP [mitochondrion] + NAD [cytoplasm] => NAD [mitochondrion] + dAMP [cytoplasm]

9. NAD transport
   NAD [cytoplasm] + AMP [mitochondrion] => NAD [mitochondrion] + AMP [cytoplasm]

10. NAD transport
   dGMP [mitochondrion] + NAD [cytoplasm] => NAD [mitochondrion] + dGMP [cytoplasm]

11. succinate transport
   succinate [cytoplasm] + phosphate [mitochondrion] => phosphate [cytoplasm] + succinate [mitochondrion]

12. succinate-fumarate transport
   fumarate [mitochondrion] + succinate [cytoplasm] => fumarate [cytoplasm] + succinate [mitochondrion]

13. thiamine diphosphate transport
   TDP [cytoplasm] => TDP [mitochondrion]

14. asparagine transport
   L-asparagine [cytoplasm] => L-asparagine [mitochondrion]

15. CO2 transport
   carbon dioxide [cytoplasm] => carbon dioxide [mitochondrion]

16. CO2 transport (reversible)
   carbon dioxide [mitochondrion] => carbon dioxide [cytoplasm]

17. formate transport
   formate [mitochondrion] => formate [cytoplasm]

18. glycine transport
   L-glycine [cytoplasm] => L-glycine [mitochondrion]

19. guanosine transport
   guanosine [cytoplasm] => guanosine [mitochondrion]

20. L-histidine transport, mitochondrial
   L-histidine [cytoplasm] => L-histidine [mitochondrion]

21. L-alanine transport
   L-alanine [mitochondrion] => L-alanine [cytoplasm]

22. L-carnitine transport
   (R)-carnitine [mitochondrion] => (R)-carnitine [cytoplasm]

23. L-isoleucine transport
   L-isoleucine [mitochondrion] => L-isoleucine [cytoplasm]

24. lysine transport
   L-lysine [cytoplasm] => L-lysine [mitochondrion]

25. methionine transport
   L-methionine [mitochondrion] => L-methionine [cytoplasm]

26. NH3 transport
   ammonium [cytoplasm] => ammonium [mitochondrion]

27. NH3 transport (reversible)
   ammonium [mitochondrion] => ammonium [cytoplasm]

28. O-acetylcarnintine transport into mitochondria
   O-acetylcarnitine [cytoplasm] => O-acetylcarnitine [mitochondrion]

29. O2 transport
   oxygen [cytoplasm] => oxygen [mitochondrion]

30. O2 transport (reversible)
   oxygen [mitochondrion] => oxygen [cytoplasm]

31. phenylalanine transport
   L-phenylalanine [cytoplasm] => L-phenylalanine [mitochondrion]

32. pyrophosphate transport
   diphosphate [cytoplasm] => diphosphate [mitochondrion]

33. pyrophosphate transport (reversible)
   diphosphate [mitochondrion] => diphosphate [cytoplasm]

34. riboflavin transport
   riboflavin [cytoplasm] => riboflavin [mitochondrion]

35. serine transport
   L-serine [cytoplasm] => L-serine [mitochondrion]

36. threonine transport
   L-threonine [cytoplasm] => L-threonine [mitochondrion]

37. tryptophan transport
   L-tryptophan [cytoplasm] => L-tryptophan [mitochondrion]

38. tyrosine transport
   L-tyrosine [cytoplasm] => L-tyrosine [mitochondrion]

39. water diffusion
   H2O [cytoplasm] => H2O [mitochondrion]

40. water diffusion (reversible)
   H2O [mitochondrion] => H2O [cytoplasm]

41. Leucine transport
   L-leucine [mitochondrion] => L-leucine [cytoplasm]

42. 2-oxoadipate and 2-oxoglutarate transport
   (S)-malate [cytoplasm] + 2-oxoadipic acid [mitochondrion] => 2-oxoadipic acid [cytoplasm] + (S)-malate [mitochondrion]

43. 2-oxoadipate and 2-oxoglutarate transport (reversible)
   2-oxoadipic acid [cytoplasm] + (S)-malate [mitochondrion] => (S)-malate [cytoplasm] + 2-oxoadipic acid [mitochondrion]

44. citrate transport (reversible)
   citrate [mitochondrion] + (S)-malate [cytoplasm] => citrate [cytoplasm] + (S)-malate [mitochondrion]

45. AKG transporter, mitochonrial (reversible)
   2-oxoglutarate [mitochondrion] + citrate [cytoplasm] => citrate [mitochondrion] + 2-oxoglutarate [cytoplasm]

46. AKG transporter, mitochonrial
   citrate [mitochondrion] + 2-oxoglutarate [cytoplasm] => 2-oxoglutarate [mitochondrion] + citrate [cytoplasm]

47. oxoglutarate/malate exchange
   2-oxoglutarate [mitochondrion] + (S)-malate [cytoplasm] => 2-oxoglutarate [cytoplasm] + (S)-malate [mitochondrion]

48. citrate transport
   citrate [cytoplasm] + (S)-malate [mitochondrion] => citrate [mitochondrion] + (S)-malate [cytoplasm]

49. citrate transport (reversible)
   phosphoenolpyruvate [cytoplasm] + citrate [mitochondrion] => citrate [cytoplasm] + phosphoenolpyruvate [mitochondrion]

50. citrate transport
   citrate [cytoplasm] + phosphoenolpyruvate [mitochondrion] => phosphoenolpyruvate [cytoplasm] + citrate [mitochondrion]

51. citrate transport (reversible)
   citrate [mitochondrion] + isocitrate [cytoplasm] => isocitrate [mitochondrion] + citrate [cytoplasm]

52. citrate transport
   isocitrate [mitochondrion] + citrate [cytoplasm] => citrate [mitochondrion] + isocitrate [cytoplasm]

53. malate transport
   (S)-malate [cytoplasm] + phosphate [mitochondrion] => phosphate [cytoplasm] + (S)-malate [mitochondrion]

54. 3-hexaprenyl-4,5-dihydroxybenzoate transport
   3-hexaprenyl-4,5-dihydroxybenzoic acid [cytoplasm] => 3-hexaprenyl-4,5-dihydroxybenzoic acid [mitochondrion]

55. 3-hexaprenyl-4,5-dihydroxybenzoate transport (reversible)
   3-hexaprenyl-4,5-dihydroxybenzoic acid [mitochondrion] => 3-hexaprenyl-4,5-dihydroxybenzoic acid [cytoplasm]

56. aspartate transport
   H+_p+1 [cytoplasm] + L-aspartate [cytoplasm] => H+_p+1 [mitochondrion] + L-aspartate [mitochondrion]

57. aspartate transport (reversible)
   H+_p+1 [mitochondrion] + L-aspartate [mitochondrion] => H+_p+1 [cytoplasm] + L-aspartate [cytoplasm]

58. CTP transport
   H+_p+1 [cytoplasm] + CMP [mitochondrion] + CTP [cytoplasm] => CTP [mitochondrion] + H+_p+1 [mitochondrion] + CMP [cytoplasm]

59. CTP/CMP antiport
   2 H+_p+1 [cytoplasm] + CMP [mitochondrion] + CTP [cytoplasm] => CTP [mitochondrion] + 2 H+_p+1 [mitochondrion] + CMP [cytoplasm]

60. D-lactate transport
   (R)-lactate [cytoplasm] + H+_p+1 [cytoplasm] => (R)-lactate [mitochondrion] + H+_p+1 [mitochondrion]

61. D-lactate/pyruvate antiport (reversible)
   pyruvate [cytoplasm] + (R)-lactate [mitochondrion] => (R)-lactate [cytoplasm] + pyruvate [mitochondrion]

62. D-lactate/pyruvate antiport
   (R)-lactate [cytoplasm] + pyruvate [mitochondrion] => pyruvate [cytoplasm] + (R)-lactate [mitochondrion]

63. pyruvate transport
   pyruvate [cytoplasm] + H+_p+1 [cytoplasm] => pyruvate [mitochondrion] + H+_p+1 [mitochondrion]

64. GTP/GDP translocase
   H+_p+1 [cytoplasm] + GDP [mitochondrion] + GTP [cytoplasm] => GTP [mitochondrion] + GDP [cytoplasm] + H+_p+1 [mitochondrion]

65. L-glutamate transport
   H+_p+1 [cytoplasm] + L-glutamate [cytoplasm] => H+_p+1 [mitochondrion] + L-glutamate [mitochondrion]

66. ornithine transport
   H+_p+1 [cytoplasm] + ornithine [mitochondrion] => H+_p+1 [mitochondrion] + ornithine [cytoplasm]

67. oxaloacetate transport
   H+_p+1 [cytoplasm] + oxaloacetate [cytoplasm] => H+_p+1 [mitochondrion] + oxaloacetate [mitochondrion]

68. phosphate transport
   H+_p+1 [cytoplasm] + phosphate [cytoplasm] => H+_p+1 [mitochondrion] + phosphate [mitochondrion]

69. UTP transport
   H+_p+1 [cytoplasm] + UMP [mitochondrion] + UTP [cytoplasm] + FMN [mitochondrion] => UTP [mitochondrion] + UMP [cytoplasm] + H+_p+1 [mitochondrion] + FMN [cytoplasm]

70. UTP/UMP antiport
   2 H+_p+1 [cytoplasm] + UMP [mitochondrion] + UTP [cytoplasm] => UTP [mitochondrion] + UMP [cytoplasm] + 2 H+_p+1 [mitochondrion]

71. arginine transport
   H+_p+1 [cytoplasm] + L-arginine [cytoplasm] => H+_p+1 [mitochondrion] + L-arginine [mitochondrion]

72. proton leak
   H+_p+1 [cytoplasm] => H+_p+1 [mitochondrion]

73. aspartate-glutamate transporter
   L-aspartate [mitochondrion] + L-glutamate [cytoplasm] => L-aspartate [cytoplasm] + L-glutamate [mitochondrion]

74. isopentenyl diphosphate transport
   isopentenyl diphosphate [cytoplasm] => isopentenyl diphosphate [mitochondrion]

75. isopentenyl diphosphate transport (reversible)
   isopentenyl diphosphate [mitochondrion] => isopentenyl diphosphate [cytoplasm]

76. L-lactate transport
   (S)-lactate [cytoplasm] => (S)-lactate [mitochondrion]

77. L-lactate transport (reversible)
   (S)-lactate [mitochondrion] => (S)-lactate [cytoplasm]

78. pentaprenyl diphosphate transport
   pentaprenyl diphosphate [cytoplasm] => pentaprenyl diphosphate [mitochondrion]

79. pentaprenyl diphosphate transport (reversible)
   pentaprenyl diphosphate [mitochondrion] => pentaprenyl diphosphate [cytoplasm]

80. S-adenosyl-L-methionine transport
   S-adenosyl-L-methionine [cytoplasm] => S-adenosyl-L-methionine [mitochondrion]

81. S-adenosyl-L-methionine transport (reversible)
   S-adenosyl-L-methionine [mitochondrion] => S-adenosyl-L-methionine [cytoplasm]

82. 2-dehydro-3-deoxy-D-arabino-heptonate7-phohsphate transport
   7-phospho-2-dehydro-3-deoxy-D-arabino-heptonic acid [cytoplasm] => 7-phospho-2-dehydro-3-deoxy-D-arabino-heptonic acid [mitochondrion]

83. 2-dehydro-3-deoxy-D-arabino-heptonate7-phohsphate transport (reversible)
   7-phospho-2-dehydro-3-deoxy-D-arabino-heptonic acid [mitochondrion] => 7-phospho-2-dehydro-3-deoxy-D-arabino-heptonic acid [cytoplasm]

84. 2-dehydropantoate transport
   2-dehydropantoate [cytoplasm] => 2-dehydropantoate [mitochondrion]

85. 2-dehydropantoate transport (reversible)
   2-dehydropantoate [mitochondrion] => 2-dehydropantoate [cytoplasm]

86. 2-isopropylmalate transport
   2-isopropylmalate [cytoplasm] => 2-isopropylmalate [mitochondrion]

87. 2-isopropylmalate transport (reversible)
   2-isopropylmalate [mitochondrion] => 2-isopropylmalate [cytoplasm]

88. 2-oxobutanoate transporter
   2-oxobutanoate [cytoplasm] => 2-oxobutanoate [mitochondrion]

89. 2-oxobutanoate transporter (reversible)
   2-oxobutanoate [mitochondrion] => 2-oxobutanoate [cytoplasm]

90. 3-carboxy-4-methyl-2-oxopentanoate transport
   (2S)-2-isopropyl-3-oxosuccinate [cytoplasm] => (2S)-2-isopropyl-3-oxosuccinate [mitochondrion]

91. 3-carboxy-4-methyl-2-oxopentanoate transport (reversible)
   (2S)-2-isopropyl-3-oxosuccinate [mitochondrion] => (2S)-2-isopropyl-3-oxosuccinate [cytoplasm]

92. 3-methyl-2-oxopentanoate transport
   (S)-3-methyl-2-oxopentanoate [cytoplasm] => (S)-3-methyl-2-oxopentanoate [mitochondrion]

93. 3-methyl-2-oxopentanoate transport (reversible)
   (S)-3-methyl-2-oxopentanoate [mitochondrion] => (S)-3-methyl-2-oxopentanoate [cytoplasm]

94. 3-octaprenyl-4-hydroxybenzoate transport
   3-hexaprenyl-4-hydroxybenzoic acid [cytoplasm] => 3-hexaprenyl-4-hydroxybenzoic acid [mitochondrion]

95. 3-octaprenyl-4-hydroxybenzoate transport (reversible)
   3-hexaprenyl-4-hydroxybenzoic acid [mitochondrion] => 3-hexaprenyl-4-hydroxybenzoic acid [cytoplasm]

96. 4-aminobenzoate transport
   4-aminobenzoate [cytoplasm] => 4-aminobenzoate [mitochondrion]

97. 4-aminobenzoate transport (reversible)
   4-aminobenzoate [mitochondrion] => 4-aminobenzoate [cytoplasm]

98. 4-aminobutanal transport
   4-aminobutanal [cytoplasm] => 4-aminobutanal [mitochondrion]

99. 4-aminobutanal transport (reversible)
   4-aminobutanal [mitochondrion] => 4-aminobutanal [cytoplasm]

100. 4-aminobutyrate transport
   gamma-aminobutyrate [cytoplasm] => gamma-aminobutyrate [mitochondrion]

101. 4-aminobutyrate transport (reversible)
   gamma-aminobutyrate [mitochondrion] => gamma-aminobutyrate [cytoplasm]

102. 4-hydroxy-2-oxoglutarate transport
   4-hydroxy-2-oxoglutarate [cytoplasm] => 4-hydroxy-2-oxoglutarate [mitochondrion]

103. 4-hydroxy-2-oxoglutarate transport (reversible)
   4-hydroxy-2-oxoglutarate [mitochondrion] => 4-hydroxy-2-oxoglutarate [cytoplasm]

104. 4-hydroxybenzoate transport
   4-hydroxybenzoate [cytoplasm] => 4-hydroxybenzoate [mitochondrion]

105. 4-hydroxybenzoate transport (reversible)
   4-hydroxybenzoate [mitochondrion] => 4-hydroxybenzoate [cytoplasm]

106. 5-aminolevulinate transport
   5-aminolevulinate [cytoplasm] => 5-aminolevulinate [mitochondrion]

107. 5-aminolevulinate transport (reversible)
   5-aminolevulinate [mitochondrion] => 5-aminolevulinate [cytoplasm]

108. acetaldehyde transport
   acetaldehyde [mitochondrion] => acetaldehyde [cytoplasm]

109. acetaldehyde transport (reversible)
   acetaldehyde [cytoplasm] => acetaldehyde [mitochondrion]

110. adenine transport
   adenine [cytoplasm] => adenine [mitochondrion]

111. adenine transport (reversible)
   adenine [mitochondrion] => adenine [cytoplasm]

112. adenosine 3',5'-bisphosphate transport
   adenosine 3',5'-bismonophosphate [cytoplasm] => adenosine 3',5'-bismonophosphate [mitochondrion]

113. adenosine 3',5'-bisphosphate transport (reversible)
   adenosine 3',5'-bismonophosphate [mitochondrion] => adenosine 3',5'-bismonophosphate [cytoplasm]

114. D-erythrose 4-phosphate transport
   D-erythrose 4-phosphate [cytoplasm] => D-erythrose 4-phosphate [mitochondrion]

115. D-erythrose 4-phosphate transport (reversible)
   D-erythrose 4-phosphate [mitochondrion] => D-erythrose 4-phosphate [cytoplasm]

116. dhnpt transport
   7,8-dihydroneopterin [cytoplasm] => 7,8-dihydroneopterin [mitochondrion]

117. dhnpt transport (reversible)
   7,8-dihydroneopterin [mitochondrion] => 7,8-dihydroneopterin [cytoplasm]

118. dihydrofolate transport
   dihydrofolic acid [cytoplasm] => dihydrofolic acid [mitochondrion]

119. dihydrofolate transport (reversible)
   dihydrofolic acid [mitochondrion] => dihydrofolic acid [cytoplasm]

120. dihydropteroate transport
   7,8-dihydropteroate [cytoplasm] => 7,8-dihydropteroate [mitochondrion]

121. dihydropteroate transport (reversible)
   7,8-dihydropteroate [mitochondrion] => 7,8-dihydropteroate [cytoplasm]

122. dihydroxyacetone phosphate transport
   dihydroxyacetone phosphate [mitochondrion] => dihydroxyacetone phosphate [cytoplasm]

123. dihydroxyacetone phosphate transport (reversible)
   dihydroxyacetone phosphate [cytoplasm] => dihydroxyacetone phosphate [mitochondrion]

124. ethanol transport, mitochondrial
   ethanol [cytoplasm] => ethanol [mitochondrion]

125. ethanol transport, mitochondrial (reversible)
   ethanol [mitochondrion] => ethanol [cytoplasm]

126. farnesyl diphosphate transport
   farnesyl diphosphate [cytoplasm] => farnesyl diphosphate [mitochondrion]

127. farnesyl diphosphate transport (reversible)
   farnesyl diphosphate [mitochondrion] => farnesyl diphosphate [cytoplasm]

128. glycerol-3-phosphate shuttle
   glycerol 3-phosphate [cytoplasm] => glycerol 3-phosphate [mitochondrion]

129. glycerol-3-phosphate shuttle (reversible)
   glycerol 3-phosphate [mitochondrion] => glycerol 3-phosphate [cytoplasm]

130. glycoaldehyde transport
   glycolaldehyde [cytoplasm] => glycolaldehyde [mitochondrion]

131. glycoaldehyde transport (reversible)
   glycolaldehyde [mitochondrion] => glycolaldehyde [cytoplasm]

132. guanine transport
   guanine [cytoplasm] => guanine [mitochondrion]

133. guanine transport (reversible)
   guanine [mitochondrion] => guanine [cytoplasm]

134. hydroxymethylglutaryl-CoA transport
   3-hydroxy-3-methylglutaryl-CoA [cytoplasm] => 3-hydroxy-3-methylglutaryl-CoA [mitochondrion]

135. hydroxymethylglutaryl-CoA transport (reversible)
   3-hydroxy-3-methylglutaryl-CoA [mitochondrion] => 3-hydroxy-3-methylglutaryl-CoA [cytoplasm]

136. indole-3-acetate transport
   indole-3-acetate [cytoplasm] => indole-3-acetate [mitochondrion]

137. indole-3-acetate transport (reversible)
   indole-3-acetate [mitochondrion] => indole-3-acetate [cytoplasm]

138. isoamyl alcohol transport
   isoamylol [cytoplasm] => isoamylol [mitochondrion]

139. isoamyl alcohol transport (reversible)
   isoamylol [mitochondrion] => isoamylol [cytoplasm]

140. L-erythro-4-hydroxyglutamate transport
   erythro-4-hydroxy-L-glutamic acid [cytoplasm] => erythro-4-hydroxy-L-glutamic acid [mitochondrion]

141. L-erythro-4-hydroxyglutamate transport (reversible)
   erythro-4-hydroxy-L-glutamic acid [mitochondrion] => erythro-4-hydroxy-L-glutamic acid [cytoplasm]

142. L-proline transport
   L-proline [cytoplasm] => L-proline [mitochondrion]

143. L-proline transport (reversible)
   L-proline [mitochondrion] => L-proline [cytoplasm]

144. panthetheine 4'-phosphate transport
   pantetheine 4'-phosphate [cytoplasm] => pantetheine 4'-phosphate [mitochondrion]

145. panthetheine 4'-phosphate transport (reversible)
   pantetheine 4'-phosphate [mitochondrion] => pantetheine 4'-phosphate [cytoplasm]

146. protoporphyrinogen IX transport
   protoporphyrinogen [cytoplasm] => protoporphyrinogen [mitochondrion]

147. protoporphyrinogen IX transport (reversible)
   protoporphyrinogen [mitochondrion] => protoporphyrinogen [cytoplasm]

148. PRPP transport
   PRPP [cytoplasm] => PRPP [mitochondrion]

149. PRPP transport (reversible)
   PRPP [mitochondrion] => PRPP [cytoplasm]

150. quinolinate transport
   quinolinate [cytoplasm] => quinolinate [mitochondrion]

151. quinolinate transport (reversible)
   quinolinate [mitochondrion] => quinolinate [cytoplasm]

152. S-adenosyl-L-homocysteine transport
   S-adenosyl-L-homocysteine [cytoplasm] => S-adenosyl-L-homocysteine [mitochondrion]

153. S-adenosyl-L-homocysteine transport (reversible)
   S-adenosyl-L-homocysteine [mitochondrion] => S-adenosyl-L-homocysteine [cytoplasm]

154. valine transport
   L-valine [cytoplasm] => L-valine [mitochondrion]

155. valine transport (reversible)
   L-valine [mitochondrion] => L-valine [cytoplasm]

156. heme a transport
   heme a [mitochondrion] => heme a [cytoplasm]

157. heme a transport (reversible)
   heme a [cytoplasm] => heme a [mitochondrion]